Starch and sucrose metabolism in Beijerinckia indica subsp. indica (strain ATCC 9039 / DSM 1715 / NCIB 8712)
Subsystem of Path2Models BMID000000140532, a genome-scale metabolic model of Beijerinckia indica subsp. indica (strain ATCC 9039 / DSM 1715 / NCIB 8712). It holds 16 reactions and 18 genes.
The model assigns no subsystems; reactions are grouped by the KEGG pathway of their KEGG reaction, so a group may be only a fragment of its pathway. Arrows are two-way because the pipeline did not curate directions.

- beta-D-fructofuranose 6-phosphate(2-) ⇌ alpha-D-glucose 6-phosphate(2-) in the intracellular. alpha-D-Glucose 6-phosphate ketol-isomerase (EC 5.3.1.9), encoded by Bind_2735. KEGG R02740.
- alpha-D-glucose 6-phosphate(2-) ⇌ alpha-D-glucose 1-phosphate(2-) in the intracellular. alpha-D-Glucose 1-phosphate 1,6-phosphomutase (EC 5.4.2.10, 5.4.2.2, 5.4.2.5, 5.4.2.6, 5.4.2.8), encoded by Bind_3580. KEGG R00959.
- H(+) + diphosphate(3-) + UDP-D-glucose(2-) ⇌ H(+) + UTP (3-) + alpha-D-glucose 1-phosphate(2-) in the intracellular. UTP:alpha-D-glucose-1-phosphate uridylyltransferase (EC 2.7.7.9), encoded by Bind_0435. KEGG R00289.
- H2O + UDP-D-glucose(2-) ⇌ 2 H(+) + UMP(2-) + alpha-D-glucose 1-phosphate(2-) in the intracellular. UDP-glucose glucophosphohydrolase (EC 3.6.1.45, 3.6.1.8, 3.6.1.9), encoded by Bind_1527. KEGG R00287.
- H(+) + alpha-D-glucose 6-phosphate(2-) + ADP ⇌ ATP + alpha-D-glucose in the intracellular. ATP:alpha-D-glucose 6-phosphotransferase (EC 2.7.1.1, 2.7.1.2), encoded by Bind_2915 or Bind_3293. KEGG R01786.
- starch + H2O ⇌ starch + alpha-D-glucose in the intracellular. 1,4-alpha-D-Glucan glucohydrolase (EC 3.2.1.10, 3.2.1.3), encoded by Bind_3431. KEGG R01790, R01791.
- starch ⇌ starch + H2O in the intracellular. 1,4-alpha-D-Glucan glucanohydrolase (EC 3.2.1.1), encoded by Bind_3014. KEGG R02108, R06209.
- H2O + alpha-D-glucose 6-phosphate(2-) ⇌ phosphate + alpha-D-glucose in the intracellular. alpha-D-Glucose 6-phosphate phosphohydrolase (EC 3.1.3.9), encoded by Bind_2915 or Bind_3293. KEGG R01788.
- H(+) + UDP + alpha,alpha-trehalose 6-phosphate(2-) ⇌ alpha-D-glucose 6-phosphate(2-) + UDP-D-glucose(2-) in the intracellular. UDPglucose:D-glucose-6-phosphate 1-alpha-D-glucosyltransferase (EC 2.4.1.15), encoded by Bind_3013. KEGG R02737, R06226.
- H2O + UDP-D-glucose(2-) + 2 NAD(+) ⇌ 3 H(+) + 2 NADH(2-) + UDP-alpha-D-glucuronate(3-) in the intracellular. UDP-glucose:NAD+ 6-oxidoreductase (EC 1.1.1.22), encoded by Bind_0795 or Bind_2639. KEGG R00286.
- UDP-alpha-D-galacturonate ⇌ UDP-alpha-D-glucuronate(3-) in the intracellular. UDP-glucuronate 4-epimerase (EC 5.1.3.6), encoded by Bind_0796 or Bind_2656. KEGG R01385.
- H(+) + ADP + beta-D-fructofuranose 6-phosphate(2-) ⇌ beta-D-fructofuranose + ATP in the intracellular. ATP:D-fructose 6-phosphotransferase (EC 2.7.1.1, 2.7.1.4), encoded by Bind_2866. KEGG R00760, R00867.
- H2O + alpha,alpha-trehalose 6-phosphate(2-) ⇌ alpha,alpha-trehalose + phosphate in the intracellular. Trehalose-6-phosphate phosphohydrolase (EC 3.1.3.12), encoded by Bind_1976. KEGG R02778, R06228.
- alpha,alpha-trehalose ⇌ maltose in the intracellular. Maltose alpha-D-glucosylmutase (EC 5.4.99.16, 5.4.99.6), encoded by Bind_3014. KEGG R01557, R06218.
- sucrose + Levan ⇌ D-glucopyranose + Levan in the intracellular. Sucrose:2,1-beta-D-fructan 1-beta-D-fructosyltransferase (EC 2.4.1.10), encoded by Bind_2021. KEGG R05140, R06079.
- H2O + Levan ⇌ Levan in the intracellular. 2,6-beta-D-Fructan fructanohydrolase (EC 3.2.1.65), encoded by Bind_1319 or Bind_2020. KEGG R05624, R06206.